Phosphonate and phosphinate metabolism in an organism or community that the file does not name
Subsystem of 21025 (SBRG/Pseudomonas_putida_GEMs), a genome-scale metabolic model of an organism or community that the file does not name. It holds 4 reactions and 5 genes.
The model file names no subsystems; reactions are grouped by the subsystem or pathway that their identifiers have in BiGG, VMH, KEGG or MetaCyc, so a group may be only a fragment of its pathway.

1. 2 aminoethylphosphonate pyruvate transaminase, EC 2.6.1.37
   2-Aminoethylphosphonate + Pyruvate <=> L-Alanine + Phosphonoacetaldehyde  (cytosol)
   Genes: phnW or 12633_01748

2. Phosphonoaldehyde dehydrogenase NADH
   NADH + O2 + Phosphonoacetaldehyde <=> H2O + NAD+ + Phosphonoacetate  (cytosol)

3. phosphonoacetate hydrolase, EC 3.11.1.2
   H2O + Phosphonoacetate => Acetate + Phosphate  (cytosol)
   Genes: PP_0686

4. Phosphonoacetaldehyde hydrolase
   H2O + Phosphonoacetaldehyde => Acetaldehyde + Phosphate  (cytosol)
   Genes: 12633_01747 or 12633_02093